Benzoate degradation in Listeria monocytogenes serotype 1/2a str. 10-1046
Subsystem of 1196189.3 (emmamglass/PATHGENN), a genome-scale metabolic model of Listeria monocytogenes serotype 1/2a str. 10-1046. It holds 7 reactions and 11 genes.
The model file names no subsystems; reactions are grouped by the subsystem or pathway that their identifiers have in BiGG, VMH, KEGG or MetaCyc, so a group may be only a fragment of its pathway.
Identifiers like bst:GYO_2934 are KEGG genes, often of other species, which seem to stand in for this genome's matching genes.

1. 4-Carboxymuconolactone carboxy-lyase, EC 4.1.1.44
   4-Carboxymuconolactone + H+ -> 3-oxoadipate-enol-lactone + CO2  (cytosol)
   Genes: bst:GYO_2934 or dti:Desti_1528 or mme:Marme_0104 or rsc:RCFBP_11121

2. 4-Carboxymethylbut-3-en-4-olide enol-lactonohydrolase, EC 3.1.1.24
   3-oxoadipate-enol-lactone + H2O <-> 3-Oxoadipate + H+  (cytosol)
   Genes: csg:Cylst_2467 or nsp:BMF81_04601 or mfi:DSM1535_1881

3. 2,3-dihydroxybenzenesulfonate 2,3-dioxygenase, EC 1.13.11.2
   3-Sulfocatechol + H2O + O2 -> 2-Hydroxymuconate + 2 H+ + Sulfite  (cytosol)
   Genes: lmn:LM5578_0721

4. 4-oxalocrotonate tautomerase, EC 5.3.2.-, 5.3.2.6
   2-Hydroxymuconate <-> 4-Oxalocrotonate  (cytosol)
   Genes: lmo:lmo2564

5. rxn03864, EC 1.1.1.-
   2-Hydroxycyclohexane-1-carboxyl-CoA + NAD -> 2-Oxocyclohexane-1-carbonyl-CoA + NADH + H+  (cytosol)
   Genes: mll:B1R94_28025

6. 2,3-Dihydroxybenzoate carboxy-lyase, EC 4.1.1.46
   2,3-Dihydroxybenzoate + H+ -> CO2 + Catechol  (cytosol)
   Genes: psin:CAK95_14285

7. Catechol:oxygen 2,3-oxidoreductase(decyclizing), EC 1.13.11.2
   Catechol + O2 -> 2-Hydroxymuconic semialdehyde + H+  (cytosol)
   Genes: lmn:LM5578_0721